# Metabolic pathways - Paraburkholderia megapolitana (part 4 of 10)
KEGG pathway pmeg01100
Organism: Paraburkholderia megapolitana (Prokaryotes > Bacteria > Betaproteobacteria > Paraburkholderia)
Derived from the reference map by orthology, which does not show that the pathway is active here.

UDP-Glc biosynthesis, Glc => UDP-Glc (module M00549, complete in this genome):
2) alpha-D-Glucose 6-phosphate <=> D-Glucose 1-phosphate. D-Glucose 1-phosphate <=> alpha-D-Glucose 6-phosphate (R00959, EC 5.4.2.2). Catalysed by phosphomannomutase / phosphoglucomutase: FNZ07_18395.
3) D-Glucose 1-phosphate <=> UDP-glucose. UTP + D-Glucose 1-phosphate <=> Diphosphate + UDP-glucose (R00289, EC 2.7.7.9). Catalysed by UTP--glucose-1-phosphate uridylyltransferase: galU (FNZ07_22985), galU (FNZ07_26960).

Glycine cleavage system (module M00621, complete in this genome):
1) Glycine + Lipoylprotein <=> [Protein]-S8-aminomethyldihydrolipoyllysine + CO2 (R03425, EC 1.4.4.2). Catalysed by glycine cleavage system P protein (glycine dehydrogenase): gcvP (FNZ07_33075).
2) [Protein]-S8-aminomethyldihydrolipoyllysine + Tetrahydrofolate <=> Dihydrolipoylprotein + 5,10-Methylenetetrahydrofolate + Ammonia (R04125, EC 2.1.2.10). Catalysed by glycine cleavage system T protein (aminomethyltransferase): gcvT (FNZ07_33065).
3) Dihydrolipoylprotein <=> Lipoylprotein. Dihydrolipoylprotein + NAD+ <=> Lipoylprotein + NADH + H+ (R03815, EC 1.8.1.4). Catalysed by dihydrolipoyl dehydrogenase: lpdA.
4) From the substrate of step 2: Glycine + Tetrahydrofolate <=> Ammonia + 5,10-Methylenetetrahydrofolate. Glycine + Tetrahydrofolate + NAD+ <=> 5,10-Methylenetetrahydrofolate + Ammonia + CO2 + NADH + H+ (R01221, EC 1.4.1.27). Catalysed by glycine cleavage system P protein (glycine dehydrogenase): gcvP; dihydrolipoyl dehydrogenase: lpdA; glycine cleavage system T protein (aminomethyltransferase): gcvT; glycine cleavage system H protein: gcvH (FNZ07_33070).

Leucine biosynthesis, 2-oxoisovalerate => 2-oxoisocaproate (module M00432, complete in this genome):
1) 3-Methyl-2-oxobutanoic acid + Acetyl-CoA <=> alpha-Isopropylmalate. alpha-Isopropylmalate + CoA <=> Acetyl-CoA + 3-Methyl-2-oxobutanoic acid + H2O (R01213, EC 2.3.3.13). Catalysed by 2-isopropylmalate synthase: leuA (FNZ07_03290), FNZ07_19720.
2) alpha-Isopropylmalate => (2R,3S)-3-Isopropylmalate. alpha-Isopropylmalate <=> 2-Isopropylmaleate + H2O (R03968, EC 4.2.1.33). Catalysed by 3-isopropylmalate/(R)-2-methylmalate dehydratase large subunit: leuC (FNZ07_05165), leuC (FNZ07_06085); 3-isopropylmalate/(R)-2-methylmalate dehydratase small subunit: leuD (FNZ07_05170), leuD (FNZ07_06095). Then: (2R,3S)-3-Isopropylmalate <=> 2-Isopropylmaleate + H2O (R04001, EC 4.2.1.33). Catalysed by 3-isopropylmalate/(R)-2-methylmalate dehydratase large subunit: leuC; 3-isopropylmalate/(R)-2-methylmalate dehydratase small subunit: leuD.
3) (2R,3S)-3-Isopropylmalate <=> 4-Methyl-2-oxopentanoate. (2R,3S)-3-Isopropylmalate + NAD+ <=> (2S)-2-Isopropyl-3-oxosuccinate + NADH + H+ (R04426, EC 1.1.1.85). Catalysed by 3-isopropylmalate dehydrogenase: leuB (FNZ07_06100). Then: 4-Methyl-2-oxopentanoate + CO2 <=> (2S)-2-Isopropyl-3-oxosuccinate (R01652). Non-enzymatic.

Fatty acid biosynthesis, initiation (module M00082, complete in this genome):
1) Acetyl-CoA <=> Malonyl-CoA. ATP + Acetyl-CoA + HCO3- <=> ADP + Orthophosphate + Malonyl-CoA (R00742, EC 6.4.1.2). Catalysed by acetyl-CoA carboxylase, biotin carboxylase subunit: FNZ07_17100, accC (FNZ07_30660); acetyl-CoA carboxylase carboxyl transferase subunit alpha: FNZ07_25000; acetyl-CoA carboxylase carboxyl transferase subunit beta: FNZ07_06140; acetyl-CoA carboxylase biotin carboxyl carrier protein: FNZ07_17105, FNZ07_30655.
2) Malonyl-CoA <=> Malonyl-[acyl-carrier protein]. Malonyl-CoA + Acyl-carrier protein <=> CoA + Malonyl-[acyl-carrier protein] (R01626, EC 2.3.1.39). Catalysed by [acyl-carrier-protein] S-malonyltransferase: fabD (FNZ07_27520).
3) From the substrate of step 1: Acetyl-CoA <=> Acetyl-[acyl-carrier protein]. Reaction R01624. No gene is listed for this step.
4) Acetyl-[acyl-carrier protein] + Malonyl-[acyl-carrier protein] <=> Acetoacetyl-[acp]. Reaction R04355 (FNZ07_28165, FNZ07_28185, fabF, FNZ07_28170), as in step 1 of module M00083.
* Alternative to steps 3-4: Acetyl-CoA + Malonyl-[acyl-carrier protein] <=> Acetoacetyl-[acp]. Acetyl-CoA + Malonyl-[acyl-carrier protein] <=> Acetoacetyl-[acp] + CoA + CO2 (R10707, EC 2.3.1.180). Catalysed by 3-oxoacyl-[acyl-carrier-protein] synthase III: FNZ07_23575, FNZ07_27525.

Hydroxyproline degradation, trans-4-hydroxy-L-proline => 2-oxoglutarate (module M00948, complete in this genome):
1) Hydroxyproline <=> cis-4-Hydroxy-D-proline (R03296, EC 5.1.1.8). Catalysed by 4-hydroxyproline epimerase: FNZ07_01550.
2) cis-4-Hydroxy-D-proline <=> 1-Pyrroline-4-hydroxy-2-carboxylate. cis-4-Hydroxy-D-proline + Acceptor <=> 1-Pyrroline-4-hydroxy-2-carboxylate + Reduced acceptor (R11428, EC 1.5.99.-). Catalysed by D-hydroxyproline dehydrogenase subunit beta: FNZ07_01545; D-hydroxyproline dehydrogenase subunit alpha: FNZ07_01535; D-hydroxyproline dehydrogenase subunit gamma: FNZ07_01540, FNZ07_02750.
3) 1-Pyrroline-4-hydroxy-2-carboxylate <=> 2,5-Dioxopentanoate. 1-Pyrroline-4-hydroxy-2-carboxylate + H2O <=> 2,5-Dioxopentanoate + Ammonia (R02280, EC 3.5.4.22). Catalysed by 1-pyrroline-4-hydroxy-2-carboxylate deaminase: FNZ07_01555, FNZ07_07540.
4) 2,5-Dioxopentanoate <=> 2-Oxoglutarate. 2,5-Dioxopentanoate + NADP+ + H2O <=> 2-Oxoglutarate + NADPH + H+ (R00264, EC 1.2.1.26, 1.2.1.3). Catalysed by aldehyde dehydrogenase (NAD+): FNZ07_02345, FNZ07_13335, FNZ07_16440, FNZ07_18880; 2,5-dioxopentanoate dehydrogenase: FNZ07_07545, FNZ07_27215.

Guanine ribonucleotide degradation, GMP => Urate (module M00959, complete in this genome):
1) GMP <=> Guanosine. GMP + H2O <=> Guanosine + Orthophosphate (R01227, EC 3.1.3.5). Catalysed by 5'-nucleotidase: FNZ07_30605; 5'/3'-nucleotidase: surE.
2) Guanosine <=> Guanine. Guanosine + Orthophosphate <=> Guanine + alpha-D-Ribose 1-phosphate (R02147, EC 2.4.2.1). Catalysed by purine-nucleoside/S-methyl-5'-thioadenosine phosphorylase / adenosine deaminase: pgeF.
3) Guanine <=> Xanthine. Guanine + H2O <=> Xanthine + Ammonia (R01676, EC 3.5.4.3). Catalysed by guanine deaminase: guaD (FNZ07_28145).
4) Xanthine <=> Urate. Reaction R02103 (FNZ07_08560, FNZ07_08935, FNZ07_08565, FNZ07_08930, xdhA, xdhB, FNZ07_08570, FNZ07_08925), as in step 1 of module M00546.

GDP-DDmanHep biosynthesis, sedoheptulose-7P => GDP-DDmanHep (module M01028, complete in this genome):
1) Sedoheptulose 7-phosphate <=> D-glycero-alpha-D-manno-Heptose 7-phosphate (R09769, EC 5.3.1.28). Catalysed by D-sedoheptulose 7-phosphate isomerase: FNZ07_14345, FNZ07_18215.
2) D-glycero-alpha-D-manno-Heptose 7-phosphate <=> D-glycero-alpha-D-manno-Heptose 1,7-bisphosphate. D-glycero-alpha-D-manno-Heptose 7-phosphate + ATP <=> D-glycero-alpha-D-manno-Heptose 1,7-bisphosphate + ADP (R09770, EC 2.7.1.168). Catalysed by D-glycero-alpha-D-manno-heptose-7-phosphate kinase: FNZ07_18185.
3) D-glycero-alpha-D-manno-Heptose 1,7-bisphosphate <=> D-glycero-alpha-D-manno-Heptose 1-phosphate. D-glycero-alpha-D-manno-Heptose 1,7-bisphosphate + H2O <=> D-glycero-alpha-D-manno-Heptose 1-phosphate + Orthophosphate (R09771, EC 3.1.3.83). Catalysed by D-glycero-D-manno-heptose 1,7-bisphosphate phosphatase: FNZ07_18235, gmhB.
4) D-glycero-alpha-D-manno-Heptose 1-phosphate <=> GDP-D-glycero-alpha-D-manno-heptose. D-glycero-alpha-D-manno-Heptose 1-phosphate + GTP <=> GDP-D-glycero-alpha-D-manno-heptose + Diphosphate (R09772, EC 2.7.7.71). Catalysed by D-glycero-alpha-D-manno-heptose 1-phosphate guanylyltransferase: FNZ07_18190.

UDP-MurNAc biosynthesis, anhMurNAc => UDP-MurNAc (module M00996, complete in this genome):
1) 1,6-Anhydro-N-acetyl-beta-muramate <=> N-Acetylmuramic acid 6-phosphate. ATP + 1,6-Anhydro-N-acetyl-beta-muramate + H2O <=> ADP + N-Acetylmuramic acid 6-phosphate (R12755, EC 2.7.1.170). Catalysed by anhydro-N-acetylmuramic acid kinase: FNZ07_16065.
2) N-Acetylmuramic acid 6-phosphate <=> N-Acetylmuramate. N-Acetylmuramic acid 6-phosphate + H2O <=> N-Acetylmuramate + Orthophosphate (R11785, EC 3.1.3.105). Catalysed by N-acetyl-D-muramate 6-phosphate phosphatase: gph (FNZ07_28020).
3) N-Acetylmuramate <=> N-Acetylmuramic acid alpha-1-phosphate. N-Acetylmuramate + ATP <=> N-Acetylmuramic acid alpha-1-phosphate + ADP (R11024, EC 2.7.1.221). Catalysed by N-acetylmuramate 1-kinase: FNZ07_30480.
4) N-Acetylmuramic acid alpha-1-phosphate <=> UDP-N-acetylmuramate. N-Acetylmuramic acid alpha-1-phosphate + UTP <=> UDP-N-acetylmuramate + Diphosphate (R11025, EC 2.7.7.99). Catalysed by N-acetyl-alpha-D-muramate 1-phosphate uridylyltransferase: FNZ07_30485.

Serine biosynthesis, glycerate-3P => serine (module M00020, complete in this genome):
1) 3-Phospho-D-glycerate <=> 3-Phosphonooxypyruvate. 3-Phospho-D-glycerate + NAD+ <=> 3-Phosphonooxypyruvate + NADH + H+ (R01513, EC 1.1.1.95). Catalysed by D-3-phosphoglycerate dehydrogenase / 2-oxoglutarate reductase: FNZ07_13825, FNZ07_18355, FNZ07_29155.
2) 3-Phosphonooxypyruvate <=> O-Phospho-L-serine. O-Phospho-L-serine + 2-Oxoglutarate <=> 3-Phosphonooxypyruvate + L-Glutamate (R04173, EC 2.6.1.52). Catalysed by phosphoserine aminotransferase: serC (FNZ07_23015), serC (FNZ07_27995), serC (FNZ07_30235).
3) O-Phospho-L-serine <=> L-Serine. O-Phospho-L-serine + H2O <=> L-Serine + Orthophosphate (R00582, EC 3.1.3.3). Catalysed by phosphoserine phosphatase: serB (FNZ07_19565), serB (FNZ07_22375); phosphoserine / homoserine phosphotransferase: thrH.

Phenylalanine biosynthesis, chorismate => phenylpyruvate => phenylalanine (module M00024, complete in this genome):
1) Chorismate <=> Prephenate (R01715, EC 5.4.99.5). Catalysed by chorismate mutase: FNZ07_28315; chorismate mutase / prephenate dehydratase: FNZ07_10065, pheA (FNZ07_27990), pheA (FNZ07_29025).
2) Prephenate <=> Phenylpyruvate. Prephenate <=> Phenylpyruvate + H2O + CO2 (R01373, EC 4.2.1.51, 4.2.1.91). Catalysed by cyclohexadienyl dehydratase: FNZ07_33140; chorismate mutase / prephenate dehydratase: FNZ07_10065, pheA.
3) Phenylpyruvate <=> L-Phenylalanine. L-Phenylalanine + 2-Oxoglutarate <=> Phenylpyruvate + L-Glutamate (R00694, EC 2.6.1.1, 2.6.1.57, 2.6.1.9). Catalysed by aspartate aminotransferase: FNZ07_05575; histidinol-phosphate aminotransferase: FNZ07_15525, FNZ07_27985, FNZ07_31400; aromatic-amino-acid transaminase: FNZ07_20055.

Proline biosynthesis, glutamate => proline (module M00015, complete in this genome):
1) L-Glutamate <=> L-Glutamyl 5-phosphate. ATP + L-Glutamate <=> ADP + L-Glutamyl 5-phosphate (R00239, EC 2.7.2.11). Catalysed by glutamate 5-kinase: FNZ07_30755.
2) L-Glutamyl 5-phosphate <=> L-Glutamate 5-semialdehyde. L-Glutamate 5-semialdehyde + Orthophosphate + NADP+ <=> L-Glutamyl 5-phosphate + NADPH + H+ (R03313, EC 1.2.1.41). Catalysed by glutamate-5-semialdehyde dehydrogenase: FNZ07_15955.
3) L-Glutamate 5-semialdehyde <=> (S)-1-Pyrroline-5-carboxylate. L-Glutamate 5-semialdehyde <=> (S)-1-Pyrroline-5-carboxylate + H2O (R03314). Non-enzymatic.
4) (S)-1-Pyrroline-5-carboxylate <=> L-Proline. L-Proline + NADP+ <=> (S)-1-Pyrroline-5-carboxylate + NADPH + H+ (R01251, EC 1.5.1.2). Catalysed by pyrroline-5-carboxylate reductase: FNZ07_16275.

Acylglycerol degradation (module M00098, complete in this genome):
1) Triacylglycerol <=> 1,2-Diacyl-sn-glycerol. Triacylglycerol + H2O <=> 1,2-Diacyl-sn-glycerol + Fatty acid (R02250, EC 3.1.1.3). Catalysed by triacylglycerol lipase: FNZ07_10785, FNZ07_25660.
2) 1,2-Diacyl-sn-glycerol <=> 1-Acylglycerol. 1,2-Diacyl-sn-glycerol + H2O <=> 1-Acylglycerol + Fatty acid (R02687, EC 3.1.1.3). Catalysed by triacylglycerol lipase: FNZ07_10785, FNZ07_25660.
3) 1-Acylglycerol <=> Glycerol. 1-Acylglycerol + H2O <=> Glycerol + Fatty acid (R01351, EC 3.1.1.23). Catalysed by acylglycerol lipase: FNZ07_27905.

Betaine biosynthesis, choline => betaine (module M00555, complete in this genome):
1) Choline <=> Betaine aldehyde. Choline + Acceptor <=> Betaine aldehyde + Reduced acceptor (R01025, EC 1.1.99.1). Catalysed by choline dehydrogenase: betA (FNZ07_10310).
2) Betaine aldehyde <=> Betaine. Betaine aldehyde + NAD+ + H2O <=> Betaine + NADH + 2 H+ (R02565, EC 1.2.1.8). Catalysed by betaine-aldehyde dehydrogenase: betB (FNZ07_10315). Alternatively: Betaine aldehyde + NADP+ + H2O <=> Betaine + NADPH + 2 H+ (R02566, EC 1.2.1.8). Catalysed by betaine-aldehyde dehydrogenase: betB.

Assimilatory nitrate reduction, nitrate => ammonia (module M00531, complete in this genome):
1) Nitrate <=> Nitrite. Nitrite + Acceptor + H2O <=> Nitrate + Reduced acceptor (R00798, EC 1.7.99.-). Catalysed by assimilatory nitrate reductase catalytic subunit: FNZ07_00925.
2) Nitrite <=> Ammonia. Ammonia + 3 NAD+ + 2 H2O <=> Nitrite + 3 NADH + 3 H+ (R00787, EC 1.7.1.4). Catalysed by nitrite reductase [NAD(P)H] small subunit: nirD (FNZ07_00920); nitrite reductase [NAD(P)H] large subunit: FNZ07_00915. Alternatively: Ammonia + 3 NADP+ + 2 H2O <=> Nitrite + 3 NADPH + 3 H+ (R00789, EC 1.7.1.4). Catalysed by nitrite reductase [NAD(P)H] small subunit: nirD; nitrite reductase [NAD(P)H] large subunit: FNZ07_00915.

Phosphatidylethanolamine (PE) biosynthesis, PA => PS => PE (module M00093, complete in this genome):
1) Phosphatidate <=> CDP-diacylglycerol. CTP + Phosphatidate <=> Diphosphate + CDP-diacylglycerol (R01799, EC 2.7.7.41). Catalysed by phosphatidate cytidylyltransferase: FNZ07_05105, FNZ07_24700.
2) CDP-diacylglycerol <=> Phosphatidylserine. CDP-diacylglycerol + L-Serine <=> CMP + Phosphatidylserine (R01800, EC 2.7.8.8). Catalysed by CDP-diacylglycerol---serine O-phosphatidyltransferase: FNZ07_10455, pssA (FNZ07_19715).
3) Phosphatidylserine <=> Phosphatidylethanolamine. Phosphatidylserine <=> Phosphatidylethanolamine + CO2 (R02055, EC 4.1.1.65). Catalysed by phosphatidylserine decarboxylase: FNZ07_19710.

Arginine biosynthesis, ornithine => arginine (module M00844, complete in this genome):
1) Carbamoyl phosphate + L-Ornithine <=> L-Citrulline. Carbamoyl phosphate + L-Ornithine <=> Orthophosphate + L-Citrulline (R01398, EC 2.1.3.3). Catalysed by ornithine carbamoyltransferase: argF (FNZ07_29645).
2) L-Citrulline + L-Aspartate <=> N-(L-Arginino)succinate. ATP + L-Citrulline + L-Aspartate <=> AMP + Diphosphate + N-(L-Arginino)succinate (R01954, EC 6.3.4.5). Catalysed by argininosuccinate synthase: argG (FNZ07_08395).
3) N-(L-Arginino)succinate <=> L-Arginine + Fumarate. N-(L-Arginino)succinate <=> Fumarate + L-Arginine (R01086, EC 4.3.2.1). Catalysed by argininosuccinate lyase: argH (FNZ07_12425), argH (FNZ07_18810).

GDP-Man biosynthesis, Fru-6P => GDP-Man (module M01000, complete in this genome):
1) D-Fructose 6-phosphate <=> D-Mannose 6-phosphate. D-Mannose 6-phosphate <=> D-Fructose 6-phosphate (R00772, EC 5.3.1.8). Catalysed by mannose-1-phosphate guanylyltransferase / mannose-6-phosphate isomerase: FNZ07_21820, FNZ07_22890.
2) D-Mannose 6-phosphate <=> D-Mannose 1-phosphate (R01818, EC 5.4.2.8). Catalysed by phosphomannomutase / phosphoglucomutase: FNZ07_18395.
3) D-Mannose 1-phosphate <=> GDP-mannose. GTP + D-Mannose 1-phosphate <=> Diphosphate + GDP-mannose (R00885, EC 2.7.7.13). Catalysed by mannose-1-phosphate guanylyltransferase / mannose-6-phosphate isomerase: FNZ07_21820, FNZ07_22890.

GDP-6-deoxy-Tal biosynthesis, GDP-Man => GDP-6-deoxy-Tal (module M01019, complete in this genome):
1) GDP-mannose <=> GDP-4-dehydro-6-deoxy-D-mannose. GDP-mannose <=> GDP-4-dehydro-6-deoxy-D-mannose + H2O (R00888, EC 4.2.1.47). Catalysed by GDPmannose 4,6-dehydratase: gmd (FNZ07_22950).
2) GDP-4-dehydro-6-deoxy-D-mannose <=> GDP-6-deoxy-D-talose. GDP-6-deoxy-D-talose + NAD+ <=> GDP-4-dehydro-6-deoxy-D-mannose + NADH + H+ (R03396, EC 1.1.1.135). Catalysed by GDP-6-deoxy-D-talose 4-dehydrogenase: FNZ07_18110. Alternatively: GDP-6-deoxy-D-talose + NADP+ <=> GDP-4-dehydro-6-deoxy-D-mannose + NADPH + H+ (R03398, EC 1.1.1.135). Catalysed by GDP-6-deoxy-D-talose 4-dehydrogenase: FNZ07_18110.

Glutathione biosynthesis, glutamate => glutathione (module M00118, complete in this genome):
1) L-Glutamate <=> gamma-L-Glutamyl-L-cysteine. ATP + L-Glutamate + L-Cysteine <=> ADP + Orthophosphate + gamma-L-Glutamyl-L-cysteine (R00894, EC 6.3.2.2). Catalysed by glutamate---cysteine ligase: FNZ07_03445, gshA (FNZ07_15225), FNZ07_33450; glutamate---cysteine ligase / carboxylate-amine ligase: FNZ07_33335.
2) gamma-L-Glutamyl-L-cysteine <=> Glutathione. ATP + gamma-L-Glutamyl-L-cysteine + Glycine <=> ADP + Orthophosphate + Glutathione (R00497, EC 6.3.2.3). Catalysed by glutathione synthase: gshB (FNZ07_15230).

Proline degradation, proline => glutamate (module M00970, complete in this genome):
1) L-Proline <=> (S)-1-Pyrroline-5-carboxylate. L-Proline + Quinone <=> (S)-1-Pyrroline-5-carboxylate + Hydroquinone (R01253, EC 1.5.5.2). Catalysed by RHH-type transcriptional regulator, proline utilization regulon repressor / proline dehydrogenase / delta 1-pyrroline-5-carboxylate dehydrogenase: putA (FNZ07_33110).
2) (S)-1-Pyrroline-5-carboxylate <=> L-Glutamate 5-semialdehyde. L-Glutamate 5-semialdehyde <=> (S)-1-Pyrroline-5-carboxylate + H2O (R03314). Non-enzymatic.
3) L-Glutamate 5-semialdehyde <=> L-Glutamate. L-Glutamate 5-semialdehyde + NADP+ + H2O <=> L-Glutamate + NADPH + H+ (R13148, EC 1.2.1.88). Catalysed by RHH-type transcriptional regulator, proline utilization regulon repressor / proline dehydrogenase / delta 1-pyrroline-5-carboxylate dehydrogenase: putA.

UDP-ManNAcA biosynthesis, UDP-GlcNAc => UDP-ManNAcA (module M01014, complete in this genome):
1) UDP-N-acetyl-alpha-D-glucosamine <=> UDP-N-acetyl-D-mannosamine (R00420, EC 5.1.3.14). Catalysed by UDP-N-acetylglucosamine 2-epimerase (non-hydrolysing): FNZ07_07920, FNZ07_12625.
2) UDP-N-acetyl-D-mannosamine <=> UDP-N-acetyl-D-mannosaminouronate. UDP-N-acetyl-D-mannosamine + 2 NAD+ + H2O <=> UDP-N-acetyl-D-mannosaminouronate + 2 NADH + 2 H+ (R03317, EC 1.1.1.336). Catalysed by UDP-N-acetyl-D-mannosaminuronic acid dehydrogenase: wecC (FNZ07_12620).

Cobalamin biosynthesis, aerobic, uroporphyrinogen III => precorrin 2 => cobyrinate a,c-diamide (module M00925, partly present):
1) Uroporphyrinogen III <=> Precorrin 2. 2 S-Adenosyl-L-methionine + Uroporphyrinogen III <=> 2 S-Adenosyl-L-homocysteine + Precorrin 2 (R03194, EC 2.1.1.107). Catalysed by uroporphyrin-III C-methyltransferase: cobA (FNZ07_18585); uroporphyrinogen III methyltransferase / synthase: hemDX.
2) Precorrin 2 <=> Precorrin 3A. S-Adenosyl-L-methionine + Precorrin 2 <=> S-Adenosyl-L-homocysteine + Precorrin 3A + H+ (R03948, EC 2.1.1.130). Catalysed by precorrin-2/cobalt-factor-2 C20-methyltransferase: FNZ07_10875.
3) Precorrin 3A <=> Precorrin 3B. Precorrin 3A + Oxygen + NADH + H+ <=> Precorrin 3B + NAD+ + H2O (R05217, EC 1.14.13.83). Catalysed by precorrin-3B synthase: cobG (FNZ07_10885).
4) Precorrin 3B <=> Precorrin 4. S-Adenosyl-L-methionine + Precorrin 3B <=> S-Adenosyl-L-homocysteine + Precorrin 4 (R05180, EC 2.1.1.131). Catalysed by cobalt-precorrin 5A hydrolase / cobalt-factor III methyltransferase / precorrin-3B C17-methyltransferase: cobJ (FNZ07_10870).
5) Precorrin 4 <=> Precorrin 5. S-Adenosyl-L-methionine + Precorrin 4 <=> S-Adenosyl-L-homocysteine + Precorrin 5 (R05181, EC 2.1.1.133). Catalysed by precorrin-4/cobalt-precorrin-4 C11-methyltransferase: cobM (FNZ07_10900).
6) Precorrin 5 <=> Precorrin 6X. Precorrin 6X + Acetate + S-Adenosyl-L-homocysteine <=> Precorrin 5 + S-Adenosyl-L-methionine + H2O (R05219, EC 2.1.1.152). Catalysed by precorrin-6A synthase: FNZ07_28910.
7) Precorrin 6X <=> Precorrin 6Y. Precorrin 6Y + NADP+ <=> Precorrin 6X + NADPH + H+ (R05150, EC 1.3.1.54). Catalysed by precorrin-6A/cobalt-precorrin-6A reductase: FNZ07_10895.
8) Precorrin 6Y <=> Precorrin 8X. 2 S-Adenosyl-L-methionine + Precorrin 6Y <=> 2 S-Adenosyl-L-homocysteine + Precorrin 8X + CO2 (R05149, EC 2.1.1.132). Catalysed by precorrin-6B C5,15-methyltransferase / cobalt-precorrin-6B C5,C15-methyltransferase: cbiE (FNZ07_10890).
9) Precorrin 8X <=> Hydrogenobyrinate (R05177, EC 5.4.99.61). Catalysed by precorrin-8X/cobalt-precorrin-8 methylmutase: FNZ07_10880.
10) Hydrogenobyrinate <=> Hydrogenobyrinate a,c diamide. Hydrogenobyrinate + 2 L-Glutamine + 2 ATP + 2 H2O <=> Hydrogenobyrinate a,c diamide + 2 Orthophosphate + 2 L-Glutamate + 2 ADP (R05224, EC 6.3.5.9). Catalysed by cobyrinic acid a,c-diamide synthase: FNZ07_10825.
11) Hydrogenobyrinate a,c diamide <=> Cob(II)yrinate a,c diamide. Hydrogenobyrinate a,c diamide + Cobalt ion + ATP + H2O <=> Cob(II)yrinate a,c diamide + Orthophosphate + ADP + H+ (R05227, EC 6.6.1.2). Catalysed by cobaltochelatase CobN: cobN (FNZ07_10845); cobaltochelatase CobS: FNZ07_03920.

Cobalamin biosynthesis, anaerobic, uroporphyrinogen III => sirohydrochlorin => cobyrinate a,c-diamide (module M00924, partly present):
1) Uroporphyrinogen III <=> Precorrin 2. Reaction R03194 (cobA, hemDX), as in step 1 of module M00925.
2) Precorrin 2 <=> Sirohydrochlorin. Reaction R03947. No gene is listed for this step.
3) Sirohydrochlorin <=> Cobalt-sirohydrochlorin. Sirohydrochlorin + Cobalt ion <=> Cobalt-sirohydrochlorin + 2 H+ (R05807, EC 4.99.1.3). Catalysed by sirohydrochlorin cobaltochelatase: FNZ07_18590.
4) Cobalt-sirohydrochlorin <=> Cobalt-factor III. Cobalt-sirohydrochlorin + S-Adenosyl-L-methionine <=> Cobalt-factor III + S-Adenosyl-L-homocysteine (R05808, EC 2.1.1.151). Catalysed by precorrin-2/cobalt-factor-2 C20-methyltransferase: FNZ07_10875.
5) Cobalt-factor III <=> Cobalt-precorrin 4. S-Adenosyl-L-methionine + Cobalt-factor III + Reduced acceptor <=> S-Adenosyl-L-homocysteine + Cobalt-precorrin 4 + Acceptor (R11580, EC 2.1.1.272). Catalysed by cobalt-precorrin 5A hydrolase / cobalt-factor III methyltransferase / precorrin-3B C17-methyltransferase: cobJ.
6) Cobalt-precorrin 4 <=> Cobalt-precorrin 5A. Cobalt-precorrin 4 + S-Adenosyl-L-methionine <=> Cobalt-precorrin 5A + S-Adenosyl-L-homocysteine (R05810, EC 2.1.1.271). Catalysed by precorrin-4/cobalt-precorrin-4 C11-methyltransferase: cobM.
7) Cobalt-precorrin 5A <=> Cobalt-precorrin 5B. Cobalt-precorrin 5A + H2O <=> Cobalt-precorrin 5B + Acetaldehyde (R07772, EC 3.7.1.12). Catalysed by cobalt-precorrin 5A hydrolase: FNZ07_10835; cobalt-precorrin 5A hydrolase / cobalt-factor III methyltransferase / precorrin-3B C17-methyltransferase: cobJ.
8) Cobalt-precorrin 5B <=> Cobalt-precorrin 6. Reaction R07773. No gene is listed for this step.
9) Cobalt-precorrin 6 <=> Cobalt-dihydro-precorrin 6. Cobalt-precorrin 6 + NADH + H+ <=> Cobalt-dihydro-precorrin 6 + NAD+ (R05812, EC 1.3.1.106). Catalysed by precorrin-6A/cobalt-precorrin-6A reductase: FNZ07_10895.
10) Cobalt-dihydro-precorrin 6 <=> Cobalt-precorrin 7. Cobalt-dihydro-precorrin 6 + S-Adenosyl-L-methionine <=> Cobalt-precorrin 7 + S-Adenosyl-L-homocysteine + CO2 (R07774, EC 2.1.1.196). Catalysed by precorrin-6B C5,15-methyltransferase / cobalt-precorrin-6B C5,C15-methyltransferase: cbiE.
11) Cobalt-precorrin 7 <=> Cobalt-precorrin 8. Cobalt-precorrin 7 + S-Adenosyl-L-methionine <=> Cobalt-precorrin 8 + S-Adenosyl-L-homocysteine (R07775, EC 2.1.1.289). Catalysed by precorrin-6B C5,15-methyltransferase / cobalt-precorrin-6B C5,C15-methyltransferase: cbiE.
12) Cobalt-precorrin 8 <=> Cobyrinate (R05814, EC 5.4.99.60). Catalysed by precorrin-8X/cobalt-precorrin-8 methylmutase: FNZ07_10880.
13) Cobyrinate <=> Cob(II)yrinate a,c diamide. Cobyrinate + 2 L-Glutamine + 2 ATP + 2 H2O <=> Cob(II)yrinate a,c diamide + 2 L-Glutamate + 2 ADP + 2 Orthophosphate (R05815, EC 6.3.5.11). Catalysed by cobyrinic acid a,c-diamide synthase: FNZ07_10825.

Catechol meta-cleavage, catechol => acetyl-CoA / 4-methylcatechol => propanoyl-CoA (module M00569, partly present):
1) Catechol <=> 2-Hydroxymuconate semialdehyde. Catechol + Oxygen <=> 2-Hydroxymuconate semialdehyde (R00816, EC 1.13.11.2). Catalysed by catechol 2,3-dioxygenase: FNZ07_12195, FNZ07_18415.
2) 2-Hydroxymuconate semialdehyde <=> 2-Hydroxymuconate. Reaction R02762. No gene is listed for this step.
3) 2-Hydroxymuconate <=> gamma-Oxalocrotonate (R03966, EC 5.3.2.6). Catalysed by 4-oxalocrotonate tautomerase: FNZ07_09615, FNZ07_23335.
4) gamma-Oxalocrotonate <=> 2-Hydroxy-2,4-pentadienoate. Reaction R02602. No gene is listed for this step.
5) 2-Hydroxy-2,4-pentadienoate <=> 4-Hydroxy-2-oxopentanoate. 2-Hydroxy-2,4-pentadienoate + H2O <=> 4-Hydroxy-2-oxopentanoate (R02601, EC 4.2.1.80). Catalysed by 2-keto-4-pentenoate hydratase: FNZ07_05485, FNZ07_23980; 2-oxopent-4-enoate/cis-2-oxohex-4-enoate hydratase: dmpE (FNZ07_21165).
6) 4-Hydroxy-2-oxopentanoate <=> Pyruvate + Acetaldehyde. Acetaldehyde + Pyruvate <=> 4-Hydroxy-2-oxopentanoate (R00750, EC 4.1.3.39). Catalysed by 4-hydroxy-2-oxovalerate/4-hydroxy-2-oxohexanoate aldolase: dmpG (FNZ07_21155).
7) Acetaldehyde <=> Acetyl-CoA. Acetaldehyde + CoA + NAD+ <=> Acetyl-CoA + NADH + H+ (R00228, EC 1.2.1.10). Catalysed by acetaldehyde/propanal dehydrogenase: FNZ07_21160.
8) New starting compound: 4-Methylcatechol <=> 2-Hydroxy-5-methyl-cis,cis-muconic semialdehyde. 4-Methylcatechol + Oxygen <=> 2-Hydroxy-5-methyl-cis,cis-muconic semialdehyde (R05295, EC 1.13.11.2). Catalysed by catechol 2,3-dioxygenase: FNZ07_12195, FNZ07_18415.
9) 2-Hydroxy-5-methyl-cis,cis-muconic semialdehyde <=> 2-Hydroxy-5-methyl-cis,cis-muconate. Reaction R05353. No gene is listed for this step.
10) 2-Hydroxy-5-methyl-cis,cis-muconate <=> 2-Oxo-5-methyl-cis-muconate (R05389, EC 5.3.2.6). Catalysed by 4-oxalocrotonate tautomerase: FNZ07_09615, FNZ07_23335.
11) 2-Oxo-5-methyl-cis-muconate <=> 2-Hydroxy-cis-hex-2,4-dienoate. Reaction R05374. No gene is listed for this step.
12) 2-Hydroxy-cis-hex-2,4-dienoate <=> 4-Hydroxy-2-oxohexanoic acid. 2-Hydroxy-cis-hex-2,4-dienoate + H2O <=> 4-Hydroxy-2-oxohexanoic acid (R05864, EC 4.2.1.132). Catalysed by 2-oxopent-4-enoate/cis-2-oxohex-4-enoate hydratase: dmpE.
13) 4-Hydroxy-2-oxohexanoic acid <=> Pyruvate + Propanal. Propanal + Pyruvate <=> 4-Hydroxy-2-oxohexanoic acid (R05298, EC 4.1.3.43). Catalysed by 4-hydroxy-2-oxovalerate/4-hydroxy-2-oxohexanoate aldolase: dmpG.
14) Propanal <=> Propanoyl-CoA. Propanal + NAD+ + CoA <=> Propanoyl-CoA + NADH + H+ (R09097, EC 1.2.1.87). Catalysed by acetaldehyde/propanal dehydrogenase: FNZ07_21160.

KDO2-lipid A biosynthesis, Raetz pathway, LpxL-LpxM type (module M00060, partly present):
1) UDP-N-acetyl-alpha-D-glucosamine <=> UDP-3-O-(3-hydroxytetradecanoyl)-N-acetylglucosamine. (3R)-3-Hydroxytetradecanoyl-[acyl-carrier protein] + UDP-N-acetyl-alpha-D-glucosamine <=> Acyl-carrier protein + UDP-3-O-(3-hydroxytetradecanoyl)-N-acetylglucosamine (R04567, EC 2.3.1.129). Catalysed by UDP-N-acetylglucosamine acyltransferase: lpxA (FNZ07_24665).
2) UDP-3-O-(3-hydroxytetradecanoyl)-N-acetylglucosamine <=> UDP-3-O-(3-hydroxytetradecanoyl)-D-glucosamine. UDP-3-O-(3-hydroxytetradecanoyl)-N-acetylglucosamine + H2O <=> UDP-3-O-(3-hydroxytetradecanoyl)-D-glucosamine + Acetate (R04587, EC 3.5.1.108). Catalysed by UDP-3-O-[3-hydroxymyristoyl] N-acetylglucosamine deacetylase: FNZ07_30845.
3) UDP-3-O-(3-hydroxytetradecanoyl)-D-glucosamine <=> UDP-2,3-bis(3-hydroxytetradecanoyl)glucosamine. UDP-3-O-(3-hydroxytetradecanoyl)-D-glucosamine + (3R)-3-Hydroxytetradecanoyl-[acyl-carrier protein] <=> UDP-2,3-bis(3-hydroxytetradecanoyl)glucosamine + Acyl-carrier protein (R04550, EC 2.3.1.191). Catalysed by UDP-3-O-[3-hydroxymyristoyl] glucosamine N-acyltransferase: lpxD (FNZ07_24675).
4) UDP-2,3-bis(3-hydroxytetradecanoyl)glucosamine <=> Lipid X. UDP-2,3-bis(3-hydroxytetradecanoyl)glucosamine + H2O <=> UMP + Lipid X (R04549, EC 3.6.1.54). Catalysed by UDP-2,3-diacylglucosamine hydrolase: FNZ07_25030.
5) UDP-2,3-bis(3-hydroxytetradecanoyl)glucosamine + Lipid X <=> Lipid A disaccharide. UDP-2,3-bis(3-hydroxytetradecanoyl)glucosamine + Lipid X <=> UDP + Lipid A disaccharide (R04606, EC 2.4.1.182). Catalysed by lipid-A-disaccharide synthase: FNZ07_24660.
6) Lipid A disaccharide <=> 2,3,2'3'-Tetrakis(3-hydroxytetradecanoyl)-D-glucosaminyl-1,6-beta-D-glucosamine 1,4'-bisphosphate. ATP + Lipid A disaccharide <=> ADP + 2,3,2'3'-Tetrakis(3-hydroxytetradecanoyl)-D-glucosaminyl-1,6-beta-D-glucosamine 1,4'-bisphosphate (R04657, EC 2.7.1.130). Catalysed by tetraacyldisaccharide 4'-kinase: FNZ07_29600.
7) 2,3,2'3'-Tetrakis(3-hydroxytetradecanoyl)-D-glucosaminyl-1,6-beta-D-glucosamine 1,4'-bisphosphate <=> 3-Deoxy-D-manno-octulosonyl-lipid IV(A). 2,3,2'3'-Tetrakis(3-hydroxytetradecanoyl)-D-glucosaminyl-1,6-beta-D-glucosamine 1,4'-bisphosphate + CMP-3-deoxy-D-manno-octulosonate <=> 3-Deoxy-D-manno-octulosonyl-lipid IV(A) + CMP (R04658, EC 2.4.99.12). Catalysed by 3-deoxy-D-manno-octulosonic-acid transferase: FNZ07_18410.
8) 3-Deoxy-D-manno-octulosonyl-lipid IV(A) <=> KDO2-lipid IVA. 3-Deoxy-D-manno-octulosonyl-lipid IV(A) + CMP-3-deoxy-D-manno-octulosonate <=> KDO2-lipid IVA + CMP (R05074, EC 2.4.99.13). Catalysed by 3-deoxy-D-manno-octulosonic-acid transferase: FNZ07_18410.
9) KDO2-lipid IVA <=> Lauroyl-KDO2-lipid IV(A). Dodecanoyl-[acyl-carrier protein] + KDO2-lipid IVA <=> Lauroyl-KDO2-lipid IV(A) + Acyl-carrier protein (R05146, EC 2.3.1.241). Catalysed by Kdo2-lipid IVA lauroyltransferase/acyltransferase: FNZ07_07165, FNZ07_14065.
10) Lauroyl-KDO2-lipid IV(A) <=> KDO2-lipid A. Reaction R05075. No gene is listed for this step.

Methionine biosynthesis, aspartate => homoserine => methionine (module M00017, partly present):
1) L-Aspartate <=> 4-Phospho-L-aspartate. Reaction R00480 (FNZ07_24990), as in step 1 of module M00016.
2) 4-Phospho-L-aspartate <=> L-Aspartate 4-semialdehyde. Reaction R02291 (asd), as in step 2 of module M00016.
3) L-Aspartate 4-semialdehyde <=> L-Homoserine. Reaction R01773 (FNZ07_22160), as in step 3 of module M00018. Alternatively: Reaction R01775 (FNZ07_22160), as in step 3 of module M00018.
4) L-Homoserine <=> O-Succinyl-L-homoserine. Succinyl-CoA + L-Homoserine <=> CoA + O-Succinyl-L-homoserine (R01777, EC 2.3.1.46). Catalysed by homoserine O-acetyltransferase/O-succinyltransferase: FNZ07_04690, FNZ07_13990.
5) O-Succinyl-L-homoserine <=> L-Cystathionine. Reaction R03260. No gene is listed for this step.
6) From the product of step 3: L-Homoserine <=> O-Phospho-L-homoserine. Reaction R01771 (thrH, FNZ07_06420), as in step 4 of module M00018.
7) O-Phospho-L-homoserine <=> L-Cystathionine. Reaction R13363. No gene is listed for this step.
8) L-Cystathionine <=> L-Homocysteine. L-Cystathionine + H2O <=> L-Homocysteine + Ammonia + Pyruvate (R01286, EC 4.4.1.13). Catalysed by cysteine-S-conjugate beta-lyase: metC (FNZ07_12235), FNZ07_22370; cysteine-S-conjugate beta-lyase: FNZ07_03455.
9) L-Homocysteine <=> L-Methionine. 5-Methyltetrahydrofolate + L-Homocysteine <=> Tetrahydrofolate + L-Methionine (R00946, EC 2.1.1.13). Catalysed by 5-methyltetrahydrofolate--homocysteine methyltransferase: metH (FNZ07_14975), FNZ07_14980. Alternatively: 5-Methyltetrahydropteroyltri-L-glutamate + L-Homocysteine <=> Tetrahydropteroyltri-L-glutamate + L-Methionine (R04405, EC 2.1.1.14). Catalysed by 5-methyltetrahydropteroyltriglutamate--homocysteine methyltransferase: metE (FNZ07_28905), metE (FNZ07_28915).

Reductive citrate cycle (Arnon-Buchanan cycle) (module M00173, partly present):
1) Acetyl-CoA <=> Pyruvate. Reaction R01196 or R10866. No gene is listed for this step.
